One subsystem of Lactobacillus paracasei strain 275_LPAR (Tjmoutinho/Lactobacillus), a genome-scale metabolic model of Lacticaseibacillus paracasei: 3 reactions and 3 genes.
The model file names no subsystems; reactions are grouped by the subsystem or pathway that their identifiers have in BiGG, VMH, KEGG or MetaCyc, so a group may be only a fragment of its pathway.

1. trans-3-Chloro-2-propene-1-ol:NAD+ oxidoreductase, EC 1.1.1.1
   NAD + trans-3-Chloro-2-propene-1-ol ⇌ NADH + H+ + 3-Chloroallyl aldehyde  (cytosol)
   Genes: 1597_._27_._peg_._1814 or 1597_._27_._peg_._246

2. cis-3-Chloro-2-propene-1-ol:NAD+ oxidoreductase, EC 1.1.1.1
   NAD + cis-3-Chloro-2-propene-1-ol ⇌ NADH + H+ + cis-3-Chloroallyl aldehyde  (cytosol)
   Genes: 1597_._27_._peg_._1814 or 1597_._27_._peg_._246

3. dichloromethane chloride-lyase (adding H2O; chloride-hydrolysing; formaldehyde-forming), EC 4.5.1.3
   H2O + Dichloromethane ⇌ Formaldehyde + 2 H+ + 2 Cl-  (cytosol)
   Genes: 1597_._27_._peg_._496

Genes: 1597_._27_._peg_._1814, 1597_._27_._peg_._246, 1597_._27_._peg_._496

Subsystem: Chloroalkane and chloroalkene degradation